One subsystem of CD196HemeSink (qBioTurin/EpiCell_CDifficile), a genome-scale metabolic model of Clostridioides difficile CD196: 20 reactions and 39 genes.

1. 5-deoxyadenosine nuclosidase
   H2O + 5-Deoxyadenosine => 5-deoxyribose + Adenine  (cytosol)

2. N-acetylornithine carbamoyltransferase
   Carbamoyl phosphate + N(2)-acetyl-L-ornithine => phosphate + N-Acetyl-L-citrulline  (cytosol)
   Genes: 645462.11.peg.2015

3. acetylornithine transaminase, EC 2.6.1.11
   2-Oxoglutarate + N(2)-acetyl-L-ornithine <=> L-glutamate(1-) + 2-acetamido-5-oxopentanoate  (cytosol)
   Genes: 645462.11.peg.2016

4. ornithine transacetylase, EC 2.3.1.35
   L-glutamate(1-) + N(2)-acetyl-L-ornithine <=> N-acetyl-L-glutamate(2-) + Ornithine  (cytosol)
   Genes: 645462.11.peg.155 or 645462.11.peg.2018 or 645462.11.peg.2067 or 645462.11.peg.3185 or 645462.11.peg.327

5. acetylglutamate kinase, EC 2.7.2.8
   ATP + N-acetyl-L-glutamate(2-) => N-acetyl-L-gamma-glutamyl phosphate(3-) + ADP  (cytosol)
   Genes: 645462.11.peg.2017

6. ornithine cyclodeaminase, EC 4.3.1.12
   Ornithine => Ammonium + L-proline  (cytosol)
   Genes: 645462.11.peg.507 or 645462.11.peg.264

7. L-ProlineNADP+ 5-oxidoreductase
   NADP+ + L-proline <=> 2 H+ + NADPH + 1-Pyrroline-5-carboxylate  (cytosol)
   Genes: 645462.11.peg.1431 or 645462.11.peg.3296

8. L-ProlineNAD+ 5-oxidoreductase, EC 1.5.1.2, 1.5.99.8
   NAD+ + L-proline => 2 H+ + NADH + 1-Pyrroline-5-carboxylate  (cytosol)
   Genes: 645462.11.peg.1431 or 645462.11.peg.3296

9. Proline dehydrogenase, EC 1.5.-.-, 1.5.99.8
   FAD + L-proline => H+ + FADH2 + 1-Pyrroline-5-carboxylate  (cytosol)

10. proline racemase
   L-proline <=> D-proline  (cytosol)
   Genes: 645462.11.peg.3248

11. 5-Aminopentanoate:lipoate oxidoreductase (cyclizing)
   5-Aminopentanoate + Lipoate <=> H+ + D-proline + dihydrolipoate  (cytosol)
   Genes: 645462.11.peg.3251 or 645462.11.peg.3256 or 645462.11.peg.3250 or 645462.11.peg.3252 or 645462.11.peg.3254 or 645462.11.peg.3251 or 645462.11.peg.3256 or 645462.11.peg.3250

12. D-proline reductase
   H+ + NADH + D-proline => NAD+ + 5-Aminopentanoate  (cytosol)

13. Adenosylmethionine decarboxylase
   H+ + S-Adenosyl-L-methionine <=> CO2 + S-Adenosylmethioninamine  (cytosol)
   Genes: 645462.11.peg.883

14. allophanate hydrolase, EC 3.5.1.54
   3 H+ + H2O + Allophanate => 2 CO2 + 2 Ammonium  (cytosol)
   Genes: 645462.11.peg.1313 and 645462.11.peg.1314

15. arginine decarboxylase, EC 4.1.1.19
   H+ + L-argininium(1+) => CO2 + agmatinium(2+)  (cytosol)
   Genes: 645462.11.peg.3555 or 645462.11.peg.882

16. agmatinase, EC 3.5.3.11
   H2O + agmatinium(2+) => Putrescine + Urea  (cytosol)
   Genes: 645462.11.peg.885

17. L-erythro-4-Hydroxyglutamate:2-oxoglutarate aminotransferase, EC 2.6.1.23
   2-Oxoglutarate + erythro-4-hydroxy-L-glutamate(1-) => L-glutamate(1-) + 4-hydroxy-2-oxoglutarate(2-)  (cytosol)
   Genes: 645462.11.peg.998 or 645462.11.peg.2479 or 645462.11.peg.3424 or 645462.11.peg.2834 or 645462.11.peg.1261 or 645462.11.peg.2240 or 645462.11.peg.2365 or 645462.11.peg.121 or 645462.11.peg.1335 or 645462.11.peg.2273 or 645462.11.peg.3354

18. 2-dehydro-3-deoxy-phosphogluconate aldolase, EC 4.1.3.16, 4.1.3.42
   4-hydroxy-2-oxoglutarate(2-) <=> pyruvate + glyoxylate  (cytosol)
   Genes: (645462.11.peg.3678 or 645462.11.peg.3664) and 645462.11.peg.3664

19. methylthioadenosine nucleosidase, EC 3.2.2.16, 3.2.2.9
   H2O + 5-Methylthioadenosine => Adenine + 5-Methylthio-D-ribose  (cytosol)
   Genes: (645462.11.peg.2603 or 645462.11.peg.2567) and (645462.11.peg.2603 or 645462.11.peg.2567)

20. Proline dehydrogenase (trans-4-Hydroxy-L-proline)
   FAD + trans-4-hydroxy-L-proline <=> H+ + FADH2 + L-1-Pyrroline-3-hydroxy-5-carboxylate  (cytosol)

Subsystem: Arginine and Proline Metabolism